Path2Models BMID000000141048: Novobiocin biosynthesis
Organism: Yersinia pestis (strain Z176003)
2 reactions and 4 genes.
The model assigns no subsystems; reactions are grouped by the KEGG pathway of their KEGG reaction, so a group may be only a fragment of its pathway. Arrows are two-way because the pipeline did not curate directions.

1. L-tyrosine:2-oxoglutarate aminotransferase, EC 2.6.1.1, 2.6.1.5, 2.6.1.57, 2.6.1.9
   2-oxoglutarate + L-tyrosine zwitterion <-> 3-(4-hydroxyphenyl)pyruvate + L-glutamate  (intracellular)
   Genes: YPZ3_1287 or YPZ3_1412 or YPZ3_0277

2. Prephenate:NAD+ oxidoreductase(decarboxylating), EC 1.3.1.12, 1.3.1.43, 1.3.1.52
   prephenate + NAD(+) <-> NADH(2-) + CO(2) + 3-(4-hydroxyphenyl)pyruvate  (intracellular)
   Genes: YPZ3_2890